AGORA2 Escherichia coli DEC11B: Glycolysis/gluconeogenesis
Organism: Escherichia coli DEC11B
38 reactions and 67 genes.

reaction | equation | compartment | EC | gene rule | PMID
6-phospho-beta-glucosidase | Water + Salicin 6-phosphate → 2-(Hydroxymethyl)phenol + D-Glucose 6-phosphate | cytosol | 3.2.1.86 | BD59_RS08845 or WP_000643210.1 or BD59_RS04320 or WP_001342496.1 or WP_000110341.1 or WP_000078722.1 | -
alpha-D-Glucose 6-phosphate ketol-isomerase | D-Glucose 6-phosphate ⇌ beta-D-glucose 6-phosphate | cytosol | 5.3.1.9 | BD59_RS02585 or WP_000790009.1 | -
beta-D-Glucose 6-phosphate ketol-isomerase | beta-D-glucose 6-phosphate ⇌ D-Fructose 6-phosphate | cytosol | 5.3.1.9 | WP_000790009.1 or BD59_RS02585 | -
Phosphofructokinase | ATP + D-Fructose 6-phosphate → ADP + D-Fructose 1,6-bisphosphate + proton | cytosol | 2.7.1.11 | 868187.3.2064_23.peg or 868187.3.4557_22.peg | -
Fructose-Bisphosphate Aldolase | D-Fructose 1,6-bisphosphate ⇌ Dihydroxyacetone phosphate + Glyceraldehyde 3-phosphate | cytosol | 4.1.2.13 | 868187.3.2485_4.peg or 868187.3.3372_5.peg or 868187.3.4056_5.peg | -
Triose-Phosphate Isomerase | Dihydroxyacetone phosphate ⇌ Glyceraldehyde 3-phosphate | cytosol | 5.3.1.1 | 868187.3.4560_45.peg | -
Glyceraldehyde-3-Phosphate Dehydrogenase | Glyceraldehyde 3-phosphate + Nicotinamide adenine dinucleotide + hydrogenphosphate ⇌ 3-Phospho-D-glyceroyl phosphate + proton + Nicotinamide adenine dinucleotide - reduced | cytosol | 1.2.1.12, 1.2.1.59 | 868187.3.1671_11.peg | -
Acylphosphatase | 3-Phospho-D-glyceroyl phosphate + Water → 3-Phospho-D-glycerate + proton + hydrogenphosphate | cytosol | 3.6.1.7 | BD59_RS19710 | -
Phosphoglycerate Kinase | 3-Phospho-D-glycerate + ATP ⇌ 3-Phospho-D-glyceroyl phosphate + ADP | cytosol | 2.7.2.3 | 868187.3.3373_30.peg | -
Diphosphoglyceromutase | 3-Phospho-D-glyceroyl phosphate ⇌ 2,3-bisphosphonato-D-glycerate(5-) + proton | cytosol | 5.4.2.4 | BD59_RS13080 or BD59_RS13145 | -
Phosphoglycerate Mutase | D-Glycerate 2-phosphate ⇌ 3-Phospho-D-glycerate | cytosol | 5.4.2.1, 5.4.2.11, 5.4.2.12 | 868187.3.5066_33.peg or 868187.3.695_33.peg | -
Fructose-Bisphosphatase | D-Fructose 1,6-bisphosphate + Water → D-Fructose 6-phosphate + hydrogenphosphate | cytosol | 3.1.3.11 | 868187.3.3382_10.peg or 868187.3.4566_10.peg or 868187.3.4916_8.peg | -
Glucose-6-Phosphate Isomerase | D-Glucose 6-phosphate ⇌ D-Fructose 6-phosphate | cytosol | 5.3.1.9 | 868187.3.4664_27.peg | -
phosphoglucomutase | beta D-Glucose 1-phosphate ⇌ beta-D-glucose 6-phosphate | cytosol | 5.4.2.2 | (WP_000775799.1 or BD59_RS17270) or (WP_000775799.1 or BD59_RS17270) | -
Phosphoglucomutase | D-Glucose 1-phosphate ⇌ D-Glucose 6-phosphate | cytosol | 5.4.2.2, 5.4.2.5, 5.4.2.8 | BD59_RS21415 or (BD59_RS17270 or WP_000775799.1) | -
Salicin 6 phosphate glucohydrolase | Water + Salicin 6-phosphate → 2-(Hydroxymethyl)phenol + beta-D-glucose 6-phosphate | cytosol | 3.2.1.86 | BD59_RS09880 or (WP_000078722.1 or WP_000110341.1 or WP_000643210.1 or BD59_RS08845 or WP_001342496.1 or BD59_RS04320) or (WP_000110341.1 or WP_000078722.1 or BD59_RS04320 or WP_001342496.1 or WP_000643210.1 or BD59_RS08845) | -
Arbutin 6-phosphate glucohydrolase | Arbutin 6-phosphate + Water → D-Glucose 6-phosphate + Hydroquinone | cytosol | 3.2.1.86 | BD59_RS08845 or WP_000643210.1 or BD59_RS04320 or WP_001342496.1 or WP_000078722.1 or WP_000110341.1 | -
Arbutin 6-phosphate glucohydrolase | Arbutin 6-phosphate + Water → beta-D-glucose 6-phosphate + Hydroquinone | cytosol | 3.2.1.86 | BD59_RS09880 or (WP_000078722.1 or WP_000110341.1 or BD59_RS08845 or WP_000643210.1 or WP_001342496.1 or BD59_RS04320) or (WP_000078722.1 or WP_000110341.1 or WP_000643210.1 or BD59_RS08845 or BD59_RS04320 or WP_001342496.1) | -
alpha-D-Hexose 1-phosphate 1,6-phosphomutase | alpha-D-Hexose 1-phosphate ⇌ alpha-D-Hexose 6-phosphate | cytosol | - | WP_000775799.1 or BD59_RS17270 | -
alcohol dehydrogenase (ethanol) | Ethanol + Nicotinamide adenine dinucleotide ⇌ Acetaldehyde + proton + Nicotinamide adenine dinucleotide - reduced | cytosol | 1.1.1.1, 1.1.1.71 | (BD59_RS01265 or WP_000855625.1 or WP_000737339.1 or BD59_RS23100 or WP_001434662.1 or BD59_RS16280 or BD59_RS04945 or BD59_RS17680) or (WP_000855625.1 or WP_000737339.1 or BD59_RS23100 or BD59_RS01265 or BD59_RS16280 or BD59_RS04945 or BD59_RS17680 or WP_001434662.1) | -
Aldehyde Dehydrogenase (Acetaldehyde, NAD) | Acetaldehyde + Water + Nicotinamide adenine dinucleotide → Acetate + 2 proton + Nicotinamide adenine dinucleotide - reduced | cytosol | 1.2.1.3, 1.2.1.5 | WP_000183978.1 or WP_001075711.1 or WP_000153502.1 or WP_000115948.1 | -
Acetyl Coenzyme A Synthetase | Acetate + ATP + Coenzyme A → Acetyl-CoA + AMP + Diphosphate | cytosol | 6.2.1.1 | BD59_RS02265 or WP_000078239.1 | -
pyruvate dehydrogenase (dihydrolipoamide) reversible | S-Acetyldihydrolipoamide + Coenzyme A ⇌ Acetyl-CoA + dihydrolipoamide | cytosol | 2.3.1.12 | BD59_RS00170 | -
pyruvate dehydrogenase (dihydrolipoamide dehydrogenase) | dihydrolipoamide + Nicotinamide adenine dinucleotide → proton + lipoamide + Nicotinamide adenine dinucleotide - reduced | cytosol | 1.8.1.4 | BD59_RS00165 or BD59_RS00165 or BD59_RS23220 | -
aldehyde dehydrogenase D glyceraldehyde NAD | D-Glyceraldehyde + Water + Nicotinamide adenine dinucleotide → D-glycerate + 2 proton + Nicotinamide adenine dinucleotide - reduced | cytosol | - | WP_000115948.1 or WP_001075711.1 or WP_000183978.1 or WP_000153502.1 | -
6-phospho-beta-glucosidase | 6-Phospho-beta-D-glucosyl-(1,4)-D-glucose + Water → D-Glucose 6-phosphate + D-glucose | cytosol | 3.2.1.86 | (WP_000110341.1 or WP_000078722.1 or WP_000643210.1 or BD59_RS08845 or BD59_RS04320 or WP_001342496.1) or (WP_000078722.1 or WP_000110341.1 or BD59_RS08845 or WP_000643210.1 or BD59_RS04320 or WP_001342496.1) | -
aldose 1-epimerase (glucose), reversible | beta D-glucose ⇌ D-glucose | cytosol | 5.1.3.3 | (BD59_RS21095 or WP_001434650.1) or BD59_RS21080 | -
Hexokinase (D-Glucose:ATP) | ATP + D-glucose → ADP + D-Glucose 6-phosphate + proton | cytosol | 2.7.1.1, 2.7.1.2 | BD59_RS11545 or WP_000170346.1 | -
Enolase | D-Glycerate 2-phosphate ⇌ Water + Phosphoenolpyruvate | cytosol | 4.2.1.11 | 868187.3.3192_3.peg | -
Pyruvate Kinase | ADP + proton + Phosphoenolpyruvate → ATP + Pyruvate | cytosol | 2.7.1.40 | 868187.3.1971_36.peg or 868187.3.2197_36.peg | -
L-Lactate Dehydrogenase | L-lactate + Nicotinamide adenine dinucleotide ⇌ proton + Nicotinamide adenine dinucleotide - reduced + Pyruvate | cytosol | 1.1.1.27 | BD59_RS04865 or BD59_RS04865 | -
phosphoenolpyruvate synthase | ATP + Water + Pyruvate → AMP + 2 proton + Phosphoenolpyruvate + hydrogenphosphate | cytosol | 2.7.9.2 | WP_000069364.1 or BD59_RS15150 | -
fructose-1-phosphate kinase | ATP + D-Fructose 1-phosphate → ADP + D-Fructose 1,6-bisphosphate + proton | cytosol | 2.7.1.56 | (unknown gene and (WP_000091263.1 or BD59_RS12530)) or (WP_000053415.1 or BD59_RS21090) | -
Glucose-1-phosphatase, irreversible | D-Glucose 1-phosphate + Water → D-glucose + hydrogenphosphate | cytosol | - | BD59_RS19355 | -
glucose-1-phosphate adenylyltransferase | ATP + D-Glucose 1-phosphate + proton → ADP alpha-D-glucoside(2-) + Diphosphate | cytosol | 2.7.7.27 | unknown gene and (WP_000253975.1 or BD59_RS05805) | -
ATPD-glucose 6-phosphotransferase | ATP + beta D-glucose → ADP + beta-D-glucose 6-phosphate + proton | cytosol | 2.7.1.1 | WP_000170346.1 or BD59_RS11545 | -
3-Phospho-D-erythronate hydro-lyase | 3-Phospho-D-erythronate ⇌ Water + Phosphoenol-4-deoxy-3-tetrulosonate | cytosol | - | WP_001255609.1 or BD59_RS12100 | -
Phosphofructokinase | ATP + D-Tagatose 6-phosphate → ADP + proton + D-Tagatose 1,6-biphosphate | cytosol | 2.7.1.11 | ((BD59_RS12530 or WP_000091263.1) and unknown gene) or BD59_RS03160 or (BD59_RS21090 or WP_000053415.1) | -